One subsystem of 15070 (SBRG/Pseudomonas_putida_GEMs), a genome-scale metabolic model of an organism or community that the file does not name: 4 reactions and 4 genes.
The model file names no subsystems; reactions are grouped by the subsystem or pathway that their identifiers have in BiGG, VMH, KEGG or MetaCyc, so a group may be only a fragment of its pathway.

1. glyoxalate carboligase, EC 4.1.1.47
   2 Glyoxylate + H+ -> 2-Hydroxy-3-oxopropanoate + CO2  (cytosol)
   Genes: PP_4297

2. glycerate kinase, EC 2.7.1.31
   ATP + (R)-Glycerate -> 3-Phospho-D-glycerate + ADP + H+  (cytosol)
   Genes: PP_3178

3. Glycolate dehydrogenase NAD, EC 1.1.1.26, 1.1.1.29, 1.1.1.79
   Glyoxylate + H+ + NADH -> Glycolate + NAD+  (cytosol)
   Genes: PP_0762

4. Glycolate dehydrogenase NADP, EC 1.1.1.26
   Glyoxylate + H+ + NADPH -> Glycolate + NADP+  (cytosol)
   Genes: PP_4300

Subsystem: Glyoxylate Metabolism